Transport reactions in Homo sapiens (part 1 of 13)
Subsystem of m1GEM (ssbio/Alveolar-Macrophage), a genome-scale metabolic model of Homo sapiens. It holds 2496 reactions and 430 genes.

reaction | equation | compartment | EC | gene rule | PMID
MAR07300 | (alpha-D-mannosyl)7-beta-D-mannosyl-diacetylchitobiosyl-L-asparagine, isoform B (protein) [endoplasmic reticulum] → (alpha-D-mannosyl)7-beta-D-mannosyl-diacetylchitobiosyl-L-asparagine, isoform B (protein) [Golgi apparatus] | several | - | - | -
MAR03481 | phytanoyl-CoA [cytosol] ⇌ phytanoyl-CoA [peroxisome] | several | - | SCP2 | -
MAR03517 | 4(R),8-dimethyl-nonanoyl-CoA [cytosol] ⇌ 4(R),8-dimethyl-nonanoyl-CoA [peroxisome] | several | 1.5.1.10 | SCP2 | 1703300
MAR01593 | 7alpha,12alpha-dihydroxycholest-4-en-3-one [cytosol] ⇌ 7alpha,12alpha-dihydroxycholest-4-en-3-one [endoplasmic reticulum] | several | - | - | 12543708
MAR01619 | 3alpha,7alpha,12alpha-trihydroxy-5beta-cholestanate [cytosol] ⇌ 3alpha,7alpha,12alpha-trihydroxy-5beta-cholestanate [endoplasmic reticulum] | several | 6.2.1.7 | SLC27A5 or SLC27A2 | 12543708
3alpha,7alpha-Dihydroxy-5beta-cholestanate:CoA ligase (AMP-forming) | 3alpha,7alpha,12alpha-trihydroxy-5beta-cholestanate [cytosol] ⇌ 3alpha,7alpha,12alpha-trihydroxy-5beta-cholestanate [mitochondria] | several | 6.2.1.7 | SLC27A5 or SLC27A2 | 12543708
MAR01622 | 3alpha,7alpha,12alpha-trihydroxy-5beta-cholestanate [cytosol] + ATP [cytosol] + H2O [cytosol] → 3alpha,7alpha,12alpha-trihydroxy-5beta-cholestanate [peroxisome] + ADP [cytosol] + H+ [cytosol] + Pi [cytosol] | several | - | ABCD3 | 17173541
MAR01665 | cholate [peroxisome] → cholate [cytosol] | several | 6.2.1.7 | SLC27A5 or SLC27A2 | 12543708
MAR01850 | cholate [cytosol] ⇌ cholate [endoplasmic reticulum] | several | - | - | 15975683
MAR08658 | ATP [cytosol] + cholate [cytosol] + H2O [cytosol] → ADP [cytosol] + cholate [extracellular] + H+ [cytosol] + Pi [cytosol] | several | - | ABCB11 or ABCC3 | -
MAR08659 | cholate [extracellular] + HCO3- [cytosol] → cholate [cytosol] + HCO3- [extracellular] | several | - | SLCO1A2 or SLCO1B3 or SLCO1B1 | -
MAR01898 | glutathionyl-leukotriene C4 [cytosol] + HCO3- [cytosol] + noradrenaline [extracellular] ⇌ glutathionyl-leukotriene C4 [extracellular] + HCO3- [extracellular] + noradrenaline [cytosol] | several | - | SLC7A9 or SLCO1A2 or SLCO1B3 | 14579113
MAR01901 | glutathionyl-leukotriene C4 [cytosol] + HCO3- [cytosol] + serotonin [extracellular] ⇌ glutathionyl-leukotriene C4 [extracellular] + HCO3- [extracellular] + serotonin [cytosol] | several | - | SLC7A9 or SLCO1A2 or SLCO1B3 | 14579113
MAR01904 | acetylcholine [extracellular] + glutathionyl-leukotriene C4 [cytosol] + HCO3- [cytosol] ⇌ acetylcholine [cytosol] + glutathionyl-leukotriene C4 [extracellular] + HCO3- [extracellular] | several | - | SLC7A9 or SLCO1A2 or SLCO1B3 | 14579113
MAR01905 | acetylcholine [extracellular] + HCO3- [cytosol] + S-glutathionyl-2-4-dinitrobenzene [cytosol] ⇌ acetylcholine [cytosol] + HCO3- [extracellular] + S-glutathionyl-2-4-dinitrobenzene [extracellular] | several | - | SLC7A9 or SLCO1A2 or SLCO1B3 | 14579113
MAR01906 | acetylcholine [extracellular] + HCO3- [cytosol] + S-glutathionyl-ethacrynic acid [cytosol] ⇌ acetylcholine [cytosol] + HCO3- [extracellular] + S-glutathionyl-ethacrynic acid [extracellular] | several | - | SLC7A9 or SLCO1A2 or SLCO1B3 | 14579113
MAR06216 | acetylcholine [extracellular] + GSH [cytosol] + HCO3- [cytosol] ⇌ acetylcholine [cytosol] + GSH [extracellular] + HCO3- [extracellular] | several | - | SLCO1A2 and SLCO1B3 | 14579113
MAR06245 | acetylcholine [cytosol] ⇌ acetylcholine [extracellular] | several | - | SLC22A2 or SLC22A3 or SLC22A1 | 12883891
MAR07681 | 3 acetylcholine [cytosol] + 2 ATP [cytosol] + 2 H2O [cytosol] → 3 acetylcholine [extracellular] + 2 ADP [cytosol] + 2 H+ [cytosol] + 2 Pi [cytosol] | several | - | SLC18A3 | -
Acetylcholine Secretion via Secretory Vesicle (ATP Driven) | acetylcholine [cytosol] + ATP [cytosol] + H2O [cytosol] → acetylcholine [extracellular] + ADP [cytosol] + H+ [cytosol] + Pi [cytosol] | several | - | SLC18A3 | 12827358, 15383652
MAR04436 | GSH [cytosol] + HCO3- [cytosol] + histamine [extracellular] ⇌ GSH [extracellular] + HCO3- [extracellular] + histamine [cytosol] | several | - | SLCO1A2 and SLCO1B3 | 14579113
MAR06060 | GSH [cytosol] + HCO3- [cytosol] + lithocholate [extracellular] ⇌ GSH [extracellular] + HCO3- [extracellular] + lithocholate [cytosol] | several | - | SLCO1A2 and SLCO1B3 | 11076394, 11076396, 14579113
MAR06061 | GSH [cytosol] + HCO3- [cytosol] + taurolithocholate [extracellular] ⇌ GSH [extracellular] + HCO3- [extracellular] + taurolithocholate [cytosol] | several | - | SLCO1A2 and SLCO1B3 | 11076394, 11076396, 14579113
MAR06062 | glycolithocholate [extracellular] + GSH [cytosol] + HCO3- [cytosol] ⇌ glycolithocholate [cytosol] + GSH [extracellular] + HCO3- [extracellular] | several | - | SLCO1A2 and SLCO1B3 | 11076394, 11076396, 14579113
MAR06074 | glutathionyl-leukotriene C4 [cytosol] + glycolithocholate [extracellular] + HCO3- [cytosol] ⇌ glutathionyl-leukotriene C4 [extracellular] + glycolithocholate [cytosol] + HCO3- [extracellular] | several | - | SLCO1A2 and SLCO1B3 | 11076394, 11076396, 14579113
MAR01907 | dopamine [extracellular] + glutathionyl-leukotriene C4 [cytosol] + HCO3- [cytosol] ⇌ dopamine [cytosol] + glutathionyl-leukotriene C4 [extracellular] + HCO3- [extracellular] | several | - | SLC7A9 or SLCO1A2 or SLCO1B3 | 14579113
MAR01908 | dopamine [extracellular] + HCO3- [cytosol] + S-glutathionyl-2-4-dinitrobenzene [cytosol] ⇌ dopamine [cytosol] + HCO3- [extracellular] + S-glutathionyl-2-4-dinitrobenzene [extracellular] | several | - | SLC7A9 or SLCO1A2 or SLCO1B3 | 14579113
MAR01909 | dopamine [extracellular] + HCO3- [cytosol] + S-glutathionyl-ethacrynic acid [cytosol] ⇌ dopamine [cytosol] + HCO3- [extracellular] + S-glutathionyl-ethacrynic acid [extracellular] | several | - | SLC7A9 or SLCO1A2 or SLCO1B3 | 14579113
MAR06217 | dopamine [extracellular] + GSH [cytosol] + HCO3- [cytosol] ⇌ dopamine [cytosol] + GSH [extracellular] + HCO3- [extracellular] | several | - | SLCO1A2 and SLCO1B3 | 14579113
MAR06732 | dopamine [cytosol] ⇌ dopamine [extracellular] | several | - | SLC22A2 or SLC22A3 or SLC22A1 | 12883891
MAR06733 | dopamine [extracellular] + 2 Na+ [extracellular] → dopamine [cytosol] + 2 Na+ [cytosol] | several | - | SLC6A2 or SLC6A3 | -
MAR07636 | 2 ATP [cytosol] + 3 dopamine [cytosol] + 2 H2O [cytosol] → 2 ADP [cytosol] + 3 dopamine [extracellular] + 2 H+ [cytosol] + 2 Pi [cytosol] | several | - | SLC18A1 or SLC18A2 | -
MAR09614 | dopamine [extracellular] + Na+ [extracellular] → dopamine [cytosol] + Na+ [cytosol] | several | - | SLC6A3 | -
Secretion of Dopamine via Secretory Vesicle (ATP Driven) | ATP [cytosol] + dopamine [cytosol] + H2O [cytosol] → ADP [cytosol] + dopamine [extracellular] + H+ [cytosol] + Pi [cytosol] | several | 2.1.1.6 | SLC18A1 or SLC18A2 | 12827358, 15383652
MAR06063 | GSH [cytosol] + HCO3- [cytosol] + ursodeoxycholate [extracellular] ⇌ GSH [extracellular] + HCO3- [extracellular] + ursodeoxycholate [cytosol] | several | - | SLCO1A2 and SLCO1B3 | 11076394, 11076396, 14579113
MAR06064 | GSH [cytosol] + HCO3- [cytosol] + tauroursodeoxycholate [extracellular] ⇌ GSH [extracellular] + HCO3- [extracellular] + tauroursodeoxycholate [cytosol] | several | - | SLCO1A2 and SLCO1B3 | 11076394, 11076396, 14579113
MAR06065 | glycoursodeoxycholate [extracellular] + GSH [cytosol] + HCO3- [cytosol] ⇌ glycoursodeoxycholate [cytosol] + GSH [extracellular] + HCO3- [extracellular] | several | - | SLCO1A2 and SLCO1B3 | 11076394, 11076396, 14579113
MAR06083 | glutathionyl-leukotriene C4 [cytosol] + glycoursodeoxycholate [extracellular] + HCO3- [cytosol] ⇌ glutathionyl-leukotriene C4 [extracellular] + glycoursodeoxycholate [cytosol] + HCO3- [extracellular] | several | - | SLCO1A2 and SLCO1B3 | 11076394, 11076396, 14579113
MAR04433 | glutathionyl-leukotriene C4 [cytosol] + HCO3- [cytosol] + histamine [extracellular] ⇌ glutathionyl-leukotriene C4 [extracellular] + HCO3- [extracellular] + histamine [cytosol] | several | - | SLCO1A2 and SLCO1B3 | 14579113
MAR06068 | glutathionyl-leukotriene C4 [cytosol] + HCO3- [cytosol] + lithocholate [extracellular] ⇌ glutathionyl-leukotriene C4 [extracellular] + HCO3- [extracellular] + lithocholate [cytosol] | several | - | SLCO1A2 and SLCO1B3 | 11076394, 11076396, 14579113
MAR06071 | glutathionyl-leukotriene C4 [cytosol] + HCO3- [cytosol] + taurolithocholate [extracellular] ⇌ glutathionyl-leukotriene C4 [extracellular] + HCO3- [extracellular] + taurolithocholate [cytosol] | several | - | SLCO1A2 and SLCO1B3 | 11076394, 11076396, 14579113
MAR06077 | glutathionyl-leukotriene C4 [cytosol] + HCO3- [cytosol] + ursodeoxycholate [extracellular] ⇌ glutathionyl-leukotriene C4 [extracellular] + HCO3- [extracellular] + ursodeoxycholate [cytosol] | several | - | SLCO1A2 and SLCO1B3 | 11076394, 11076396, 14579113
MAR06080 | glutathionyl-leukotriene C4 [cytosol] + HCO3- [cytosol] + tauroursodeoxycholate [extracellular] ⇌ glutathionyl-leukotriene C4 [extracellular] + HCO3- [extracellular] + tauroursodeoxycholate [cytosol] | several | - | SLCO1A2 and SLCO1B3 | 11076394, 11076396, 14579113
MAR06086 | glutathionyl-leukotriene C4 [cytosol] + HCO3- [cytosol] + sulfoglycolithocholate [extracellular] ⇌ glutathionyl-leukotriene C4 [extracellular] + HCO3- [extracellular] + sulfoglycolithocholate [cytosol] | several | - | SLCO1A2 and SLCO1B3 | 11076394, 11076396, 14579113
MAR06089 | glutathionyl-leukotriene C4 [cytosol] + HCO3- [cytosol] + sulfotaurolithocholate [extracellular] ⇌ glutathionyl-leukotriene C4 [extracellular] + HCO3- [extracellular] + sulfotaurolithocholate [cytosol] | several | - | SLCO1A2 and SLCO1B3 | 11076394, 11076396, 14579113
MAR06092 | glutathionyl-leukotriene C4 [cytosol] + HCO3- [cytosol] + sulfochenodeoxycholate [extracellular] ⇌ glutathionyl-leukotriene C4 [extracellular] + HCO3- [extracellular] + sulfochenodeoxycholate [cytosol] | several | - | SLCO1A2 and SLCO1B3 | 11076394, 11076396, 14579113
MAR06108 | bilirubin [extracellular] + glutathionyl-leukotriene C4 [cytosol] + HCO3- [cytosol] ⇌ bilirubin [cytosol] + glutathionyl-leukotriene C4 [extracellular] + HCO3- [extracellular] | several | - | SLCO1A2 and SLCO1B3 | 14579113, 11076396
MAR06095 | bilirubin [extracellular] + GSH [cytosol] + HCO3- [cytosol] ⇌ bilirubin [cytosol] + GSH [extracellular] + HCO3- [extracellular] | several | - | SLCO1A2 and SLCO1B3 | 11076394, 11076396, 14579113
MAR06109 | bilirubin [extracellular] + HCO3- [cytosol] + S-glutathionyl-2-4-dinitrobenzene [cytosol] ⇌ bilirubin [cytosol] + HCO3- [extracellular] + S-glutathionyl-2-4-dinitrobenzene [extracellular] | several | - | SLCO1A2 and SLCO1B3 | 14579113, 11076396
MAR06110 | bilirubin [extracellular] + HCO3- [cytosol] + S-glutathionyl-ethacrynic acid [cytosol] ⇌ bilirubin [cytosol] + HCO3- [extracellular] + S-glutathionyl-ethacrynic acid [extracellular] | several | - | SLCO1A2 and SLCO1B3 | 14579113, 11076396
MAR04765 | bilirubin [cytosol] ⇌ bilirubin [endoplasmic reticulum] | several | - | - | 12883891, 12856180, 11023036, 1554704, 18021224, 4553030, 793184, 8725559, 8781017, 12739169
MAR05004 | bilirubin [cytosol] + Na+ [cytosol] ⇌ bilirubin [endoplasmic reticulum] + Na+ [endoplasmic reticulum] | several | - | CP | 11023036, 1554704, 18021224, 4553030, 8725559
MAR01899 | HCO3- [cytosol] + noradrenaline [extracellular] + S-glutathionyl-2-4-dinitrobenzene [cytosol] ⇌ HCO3- [extracellular] + noradrenaline [cytosol] + S-glutathionyl-2-4-dinitrobenzene [extracellular] | several | - | SLC7A9 or SLCO1A2 or SLCO1B3 | 14579113
MAR01900 | HCO3- [cytosol] + noradrenaline [extracellular] + S-glutathionyl-ethacrynic acid [cytosol] ⇌ HCO3- [extracellular] + noradrenaline [cytosol] + S-glutathionyl-ethacrynic acid [extracellular] | several | - | SLC7A9 or SLCO1A2 or SLCO1B3 | 14579113
MAR01902 | HCO3- [cytosol] + serotonin [extracellular] + S-glutathionyl-2-4-dinitrobenzene [cytosol] ⇌ HCO3- [extracellular] + serotonin [cytosol] + S-glutathionyl-2-4-dinitrobenzene [extracellular] | several | - | SLC7A9 or SLCO1A2 or SLCO1B3 | 14579113
MAR01903 | HCO3- [cytosol] + serotonin [extracellular] + S-glutathionyl-ethacrynic acid [cytosol] ⇌ HCO3- [extracellular] + serotonin [cytosol] + S-glutathionyl-ethacrynic acid [extracellular] | several | - | SLC7A9 or SLCO1A2 or SLCO1B3 | 14579113
MAR04434 | HCO3- [cytosol] + histamine [extracellular] + S-glutathionyl-2-4-dinitrobenzene [cytosol] ⇌ HCO3- [extracellular] + histamine [cytosol] + S-glutathionyl-2-4-dinitrobenzene [extracellular] | several | - | SLCO1A2 and SLCO1B3 | 14579113
MAR04435 | HCO3- [cytosol] + histamine [extracellular] + S-glutathionyl-ethacrynic acid [cytosol] ⇌ HCO3- [extracellular] + histamine [cytosol] + S-glutathionyl-ethacrynic acid [extracellular] | several | - | SLCO1A2 and SLCO1B3 | 14579113
MAR06066 | GSH [cytosol] + HCO3- [cytosol] + sulfoglycolithocholate [extracellular] ⇌ GSH [extracellular] + HCO3- [extracellular] + sulfoglycolithocholate [cytosol] | several | - | SLCO1A2 and SLCO1B3 | 11076394, 11076396, 14579113
MAR06067 | GSH [cytosol] + HCO3- [cytosol] + sulfotaurolithocholate [extracellular] ⇌ GSH [extracellular] + HCO3- [extracellular] + sulfotaurolithocholate [cytosol] | several | - | SLCO1A2 and SLCO1B3 | 11076394, 11076396, 14579113
MAR06097 | GSH [cytosol] + HCO3- [cytosol] + thyroxine [extracellular] ⇌ GSH [extracellular] + HCO3- [extracellular] + thyroxine [cytosol] | several | - | SLCO1A2 and SLCO1B3 | 11076394, 11076396, 14579113
MAR06099 | GSH [cytosol] + HCO3- [cytosol] + triiodothyronine [extracellular] ⇌ GSH [extracellular] + HCO3- [extracellular] + triiodothyronine [cytosol] | several | - | SLCO1A2 and SLCO1B3 | 11076394, 11076396, 14579113
MAR06100 | GSH [cytosol] + HCO3- [cytosol] + reverse triiodthyronine [extracellular] ⇌ GSH [extracellular] + HCO3- [extracellular] + reverse triiodthyronine [cytosol] | several | - | SLCO1A2 and SLCO1B3 | 11076394, 11076396, 14579113
MAR06102 | GSH [cytosol] + HCO3- [cytosol] + prostaglandin E2 [extracellular] ⇌ GSH [extracellular] + HCO3- [extracellular] + prostaglandin E2 [cytosol] | several | - | SLCO1A2 and SLCO1B3 | 11076394, 11076396, 14579113
MAR06103 | GSH [cytosol] + HCO3- [cytosol] + leukotriene C4 [extracellular] ⇌ GSH [extracellular] + HCO3- [extracellular] + leukotriene C4 [cytosol] | several | - | SLCO1B1 | 11076394, 11076396, 14579113
MAR06104 | bilirubin-bisglucuronoside [extracellular] + GSH [cytosol] + HCO3- [cytosol] ⇌ bilirubin-bisglucuronoside [cytosol] + GSH [extracellular] + HCO3- [extracellular] | several | - | SLCO1B1 | 11076394, 11076396, 14579113
MAR06136 | bilirubin-bisglucuronoside [extracellular] + glutathionyl-leukotriene C4 [cytosol] + HCO3- [cytosol] ⇌ bilirubin-bisglucuronoside [cytosol] + glutathionyl-leukotriene C4 [extracellular] + HCO3- [extracellular] | several | - | SLCO1B1 | 14579113, 11076396
MAR06137 | bilirubin-bisglucuronoside [extracellular] + HCO3- [cytosol] + S-glutathionyl-2-4-dinitrobenzene [cytosol] ⇌ bilirubin-bisglucuronoside [cytosol] + HCO3- [extracellular] + S-glutathionyl-2-4-dinitrobenzene [extracellular] | several | - | SLCO1B1 | 14579113, 11076396
MAR06138 | bilirubin-bisglucuronoside [extracellular] + HCO3- [cytosol] + S-glutathionyl-ethacrynic acid [cytosol] ⇌ bilirubin-bisglucuronoside [cytosol] + HCO3- [extracellular] + S-glutathionyl-ethacrynic acid [extracellular] | several | - | SLCO1B1 | 14579113, 11076396
MAR06069 | HCO3- [cytosol] + lithocholate [extracellular] + S-glutathionyl-2-4-dinitrobenzene [cytosol] ⇌ HCO3- [extracellular] + lithocholate [cytosol] + S-glutathionyl-2-4-dinitrobenzene [extracellular] | several | - | SLCO1A2 and SLCO1B3 | 11076394, 11076396, 14579113
MAR06070 | HCO3- [cytosol] + lithocholate [extracellular] + S-glutathionyl-ethacrynic acid [cytosol] ⇌ HCO3- [extracellular] + lithocholate [cytosol] + S-glutathionyl-ethacrynic acid [extracellular] | several | - | SLCO1A2 and SLCO1B3 | 11076394, 11076396, 14579113
MAR06072 | HCO3- [cytosol] + S-glutathionyl-2-4-dinitrobenzene [cytosol] + taurolithocholate [extracellular] ⇌ HCO3- [extracellular] + S-glutathionyl-2-4-dinitrobenzene [extracellular] + taurolithocholate [cytosol] | several | - | SLCO1A2 and SLCO1B3 | 11076394, 11076396, 14579113
MAR06073 | HCO3- [cytosol] + S-glutathionyl-ethacrynic acid [cytosol] + taurolithocholate [extracellular] ⇌ HCO3- [extracellular] + S-glutathionyl-ethacrynic acid [extracellular] + taurolithocholate [cytosol] | several | - | SLCO1A2 and SLCO1B3 | 11076394, 11076396, 14579113
MAR06075 | glycolithocholate [extracellular] + HCO3- [cytosol] + S-glutathionyl-2-4-dinitrobenzene [cytosol] ⇌ glycolithocholate [cytosol] + HCO3- [extracellular] + S-glutathionyl-2-4-dinitrobenzene [extracellular] | several | - | SLCO1A2 and SLCO1B3 | 11076394, 11076396, 14579113
MAR06076 | glycolithocholate [extracellular] + HCO3- [cytosol] + S-glutathionyl-ethacrynic acid [cytosol] ⇌ glycolithocholate [cytosol] + HCO3- [extracellular] + S-glutathionyl-ethacrynic acid [extracellular] | several | - | SLCO1A2 and SLCO1B3 | 11076394, 11076396, 14579113
MAR06078 | HCO3- [cytosol] + S-glutathionyl-2-4-dinitrobenzene [cytosol] + ursodeoxycholate [extracellular] ⇌ HCO3- [extracellular] + S-glutathionyl-2-4-dinitrobenzene [extracellular] + ursodeoxycholate [cytosol] | several | - | SLCO1A2 and SLCO1B3 | 11076394, 11076396, 14579113
MAR06079 | HCO3- [cytosol] + S-glutathionyl-ethacrynic acid [cytosol] + ursodeoxycholate [extracellular] ⇌ HCO3- [extracellular] + S-glutathionyl-ethacrynic acid [extracellular] + ursodeoxycholate [cytosol] | several | - | SLCO1A2 and SLCO1B3 | 11076394, 11076396, 14579113
MAR06081 | HCO3- [cytosol] + S-glutathionyl-2-4-dinitrobenzene [cytosol] + tauroursodeoxycholate [extracellular] ⇌ HCO3- [extracellular] + S-glutathionyl-2-4-dinitrobenzene [extracellular] + tauroursodeoxycholate [cytosol] | several | - | SLCO1A2 and SLCO1B3 | 11076394, 11076396, 14579113
MAR06082 | HCO3- [cytosol] + S-glutathionyl-ethacrynic acid [cytosol] + tauroursodeoxycholate [extracellular] ⇌ HCO3- [extracellular] + S-glutathionyl-ethacrynic acid [extracellular] + tauroursodeoxycholate [cytosol] | several | - | SLCO1A2 and SLCO1B3 | 11076394, 11076396, 14579113
MAR06084 | glycoursodeoxycholate [extracellular] + HCO3- [cytosol] + S-glutathionyl-2-4-dinitrobenzene [cytosol] ⇌ glycoursodeoxycholate [cytosol] + HCO3- [extracellular] + S-glutathionyl-2-4-dinitrobenzene [extracellular] | several | - | SLCO1A2 and SLCO1B3 | 11076394, 11076396, 14579113
MAR06085 | glycoursodeoxycholate [extracellular] + HCO3- [cytosol] + S-glutathionyl-ethacrynic acid [cytosol] ⇌ glycoursodeoxycholate [cytosol] + HCO3- [extracellular] + S-glutathionyl-ethacrynic acid [extracellular] | several | - | SLCO1A2 and SLCO1B3 | 11076394, 11076396, 14579113
MAR06087 | HCO3- [cytosol] + S-glutathionyl-2-4-dinitrobenzene [cytosol] + sulfoglycolithocholate [extracellular] ⇌ HCO3- [extracellular] + S-glutathionyl-2-4-dinitrobenzene [extracellular] + sulfoglycolithocholate [cytosol] | several | - | SLCO1A2 and SLCO1B3 | 11076394, 11076396, 14579113
MAR06088 | HCO3- [cytosol] + S-glutathionyl-ethacrynic acid [cytosol] + sulfoglycolithocholate [extracellular] ⇌ HCO3- [extracellular] + S-glutathionyl-ethacrynic acid [extracellular] + sulfoglycolithocholate [cytosol] | several | - | SLCO1A2 and SLCO1B3 | 11076394, 11076396, 14579113
MAR06090 | HCO3- [cytosol] + S-glutathionyl-2-4-dinitrobenzene [cytosol] + sulfotaurolithocholate [extracellular] ⇌ HCO3- [extracellular] + S-glutathionyl-2-4-dinitrobenzene [extracellular] + sulfotaurolithocholate [cytosol] | several | - | SLCO1A2 and SLCO1B3 | 11076394, 11076396, 14579113
MAR06091 | HCO3- [cytosol] + S-glutathionyl-ethacrynic acid [cytosol] + sulfotaurolithocholate [extracellular] ⇌ HCO3- [extracellular] + S-glutathionyl-ethacrynic acid [extracellular] + sulfotaurolithocholate [cytosol] | several | - | SLCO1A2 and SLCO1B3 | 11076394, 11076396, 14579113
MAR06093 | HCO3- [cytosol] + S-glutathionyl-2-4-dinitrobenzene [cytosol] + sulfochenodeoxycholate [extracellular] ⇌ HCO3- [extracellular] + S-glutathionyl-2-4-dinitrobenzene [extracellular] + sulfochenodeoxycholate [cytosol] | several | - | SLCO1A2 and SLCO1B3 | 11076394, 11076396, 14579113
MAR06094 | HCO3- [cytosol] + S-glutathionyl-ethacrynic acid [cytosol] + sulfochenodeoxycholate [extracellular] ⇌ HCO3- [extracellular] + S-glutathionyl-ethacrynic acid [extracellular] + sulfochenodeoxycholate [cytosol] | several | - | SLCO1A2 and SLCO1B3 | 11076394, 11076396, 14579113
MAR06105 | GSH [cytosol] + HCO3- [cytosol] + thromboxane B2 [extracellular] ⇌ GSH [extracellular] + HCO3- [extracellular] + thromboxane B2 [cytosol] | several | - | SLCO1B1 | 11076394, 11076396, 14579113
MAR06106 | GSH [cytosol] + HCO3- [cytosol] + leukotriene E4 [extracellular] ⇌ GSH [extracellular] + HCO3- [extracellular] + leukotriene E4 [cytosol] | several | - | SLCO1B1 | 11076394, 11076396, 14579113
MAR06107 | bilirubin-monoglucuronoside [extracellular] + GSH [cytosol] + HCO3- [cytosol] ⇌ bilirubin-monoglucuronoside [cytosol] + GSH [extracellular] + HCO3- [extracellular] | several | - | SLCO1B1 | 11076394, 11076396, 14579113
MAR06160 | bilirubin-monoglucuronoside [extracellular] + glutathionyl-leukotriene C4 [cytosol] + HCO3- [cytosol] ⇌ bilirubin-monoglucuronoside [cytosol] + glutathionyl-leukotriene C4 [extracellular] + HCO3- [extracellular] | several | - | SLCO1B1 | 14579113, 11076396
MAR06161 | bilirubin-monoglucuronoside [extracellular] + HCO3- [cytosol] + S-glutathionyl-2-4-dinitrobenzene [cytosol] ⇌ bilirubin-monoglucuronoside [cytosol] + HCO3- [extracellular] + S-glutathionyl-2-4-dinitrobenzene [extracellular] | several | - | SLCO1B1 | 14579113, 11076396
MAR06162 | bilirubin-monoglucuronoside [extracellular] + HCO3- [cytosol] + S-glutathionyl-ethacrynic acid [cytosol] ⇌ bilirubin-monoglucuronoside [cytosol] + HCO3- [extracellular] + S-glutathionyl-ethacrynic acid [extracellular] | several | - | SLCO1B1 | 14579113, 11076396
MAR08633 | ATP [cytosol] + bilirubin-monoglucuronoside [cytosol] + H2O [cytosol] → ADP [cytosol] + bilirubin-monoglucuronoside [extracellular] + H+ [cytosol] + Pi [cytosol] | several | - | ABCC1 | -
MAR08632 | bilirubin-monoglucuronoside [extracellular] + HCO3- [cytosol] → bilirubin-monoglucuronoside [cytosol] + HCO3- [extracellular] | several | - | SLCO1B3 or SLCO1B1 | -
MAR06111 | glutathionyl-leukotriene C4 [cytosol] + HCO3- [cytosol] + thyroxine [extracellular] ⇌ glutathionyl-leukotriene C4 [extracellular] + HCO3- [extracellular] + thyroxine [cytosol] | several | - | SLCO1A2 and SLCO1B3 | 14579113, 11076396
MAR06114 | glutathionyl-leukotriene C4 [cytosol] + HCO3- [cytosol] + triiodothyronine [extracellular] ⇌ glutathionyl-leukotriene C4 [extracellular] + HCO3- [extracellular] + triiodothyronine [cytosol] | several | - | SLCO1A2 and SLCO1B3 | 14579113, 11076396
MAR06117 | glutathionyl-leukotriene C4 [cytosol] + HCO3- [cytosol] + reverse triiodthyronine [extracellular] ⇌ glutathionyl-leukotriene C4 [extracellular] + HCO3- [extracellular] + reverse triiodthyronine [cytosol] | several | - | SLCO1A2 and SLCO1B3 | 14579113, 11076396
MAR06120 | glutathionyl-leukotriene C4 [cytosol] + HCO3- [cytosol] + prostaglandin E2 [extracellular] ⇌ glutathionyl-leukotriene C4 [extracellular] + HCO3- [extracellular] + prostaglandin E2 [cytosol] | several | - | SLCO1A2 and SLCO1B3 | 14579113, 11076396
MAR06123 | arachidonate [extracellular] + glutathionyl-leukotriene C4 [cytosol] + HCO3- [cytosol] ⇌ arachidonate [cytosol] + glutathionyl-leukotriene C4 [extracellular] + HCO3- [extracellular] | several | - | SLCO1B1 | 14579113, 11076396
MAR00411 | arachidonate [cytosol] + ATP [cytosol] + H2O [cytosol] → ADP [cytosol] + arachidonate [extracellular] + H+ [cytosol] + Pi [cytosol] | several | - | ABCA1 | 16858612
MAR00408 | arachidonate [extracellular] → arachidonate [cytosol] | several | - | SLC27A6 or FABP3 or CD36 or SLC27A3 or FABP2 or FABP1 or FABP7 or FABP5 or FABP6 or FABP4 | 12883891, 12856180, 11023036, 1554704, 18021224, 4553030, 793184, 8725559, 8781017, 12739169
MAR06124 | arachidonate [extracellular] + HCO3- [cytosol] + S-glutathionyl-2-4-dinitrobenzene [cytosol] ⇌ arachidonate [cytosol] + HCO3- [extracellular] + S-glutathionyl-2-4-dinitrobenzene [extracellular] | several | - | SLCO1B1 | 14579113, 11076396
MAR06125 | arachidonate [extracellular] + HCO3- [cytosol] + S-glutathionyl-ethacrynic acid [cytosol] ⇌ arachidonate [cytosol] + HCO3- [extracellular] + S-glutathionyl-ethacrynic acid [extracellular] | several | - | SLCO1B1 | 14579113, 11076396
MAR06218 | arachidonate [extracellular] + GSH [cytosol] + HCO3- [cytosol] ⇌ arachidonate [cytosol] + GSH [extracellular] + HCO3- [extracellular] | several | - | SLCO2A1 | 11076394, 11076396, 14579113
MAR00984 | arachidonate [cytosol] ⇌ arachidonate [nucleus] | several | - | - | -
ATP-Binding Cassette (ABC) Tcdb:3.A.1.203.3 | arachidonate [cytosol] + ATP [cytosol] + H2O [cytosol] → ADP [cytosol] + arachidonate [peroxisome] + H+ [cytosol] + Pi [cytosol] | several | - | ABCD1 | 18619829
MAR06214 | GSH [cytosol] + HCO3- [cytosol] + noradrenaline [extracellular] ⇌ GSH [extracellular] + HCO3- [extracellular] + noradrenaline [cytosol] | several | - | SLCO1A2 and SLCO1B3 | 14579113
MAR06215 | GSH [cytosol] + HCO3- [cytosol] + serotonin [extracellular] ⇌ GSH [extracellular] + HCO3- [extracellular] + serotonin [cytosol] | several | - | SLCO1A2 and SLCO1B3 | 14579113
MAR06219 | GSH [cytosol] + HCO3- [cytosol] + LTD4 [extracellular] ⇌ GSH [extracellular] + HCO3- [extracellular] + LTD4 [cytosol] | several | - | SLCO2A1 | 11076394, 11076396, 14579113
MAR06221 | GSH [cytosol] + HCO3- [cytosol] + leukotriene A4 [extracellular] ⇌ GSH [extracellular] + HCO3- [extracellular] + leukotriene A4 [cytosol] | several | - | SLCO2A1 | 11076394, 11076396, 14579113
MAR06222 | GSH [cytosol] + HCO3- [cytosol] + leukotriene B4 [extracellular] ⇌ GSH [extracellular] + HCO3- [extracellular] + leukotriene B4 [cytosol] | several | - | SLCO2A1 | 11076394, 11076396, 14579113
MAR06223 | GSH [cytosol] + HCO3- [cytosol] + leukotriene F4 [extracellular] ⇌ GSH [extracellular] + HCO3- [extracellular] + leukotriene F4 [cytosol] | several | - | SLCO2A1 | 11076394, 11076396, 14579113
MAR06224 | GSH [cytosol] + HCO3- [cytosol] + prostaglandin A1 [extracellular] ⇌ GSH [extracellular] + HCO3- [extracellular] + prostaglandin A1 [cytosol] | several | - | SLCO2A1 | 11076394, 11076396, 14579113
MAR06225 | GSH [cytosol] + HCO3- [cytosol] + prostaglandin A2 [extracellular] ⇌ GSH [extracellular] + HCO3- [extracellular] + prostaglandin A2 [cytosol] | several | - | SLCO2A1 | 11076394, 11076396, 14579113
MAR06226 | GSH [cytosol] + HCO3- [cytosol] + prostaglandin B1 [extracellular] ⇌ GSH [extracellular] + HCO3- [extracellular] + prostaglandin B1 [cytosol] | several | - | SLCO2A1 | 11076394, 11076396, 14579113
MAR06227 | GSH [cytosol] + HCO3- [cytosol] + prostaglandin B2 [extracellular] ⇌ GSH [extracellular] + HCO3- [extracellular] + prostaglandin B2 [cytosol] | several | - | SLCO2A1 | 11076394, 11076396, 14579113
MAR06228 | GSH [cytosol] + HCO3- [cytosol] + prostaglandin C1 [extracellular] ⇌ GSH [extracellular] + HCO3- [extracellular] + prostaglandin C1 [cytosol] | several | - | SLCO2A1 | 11076394, 11076396, 14579113
MAR06229 | GSH [cytosol] + HCO3- [cytosol] + prostaglandin C2 [extracellular] ⇌ GSH [extracellular] + HCO3- [extracellular] + prostaglandin C2 [cytosol] | several | - | SLCO2A1 | 11076394, 11076396, 14579113
MAR06230 | GSH [cytosol] + HCO3- [cytosol] + prostaglandin D1 [extracellular] ⇌ GSH [extracellular] + HCO3- [extracellular] + prostaglandin D1 [cytosol] | several | - | SLCO2A1 | 11076394, 11076396, 14579113
MAR06231 | GSH [cytosol] + HCO3- [cytosol] + prostaglandin D2 [extracellular] ⇌ GSH [extracellular] + HCO3- [extracellular] + prostaglandin D2 [cytosol] | several | - | SLCO2A1 | 11076394, 11076396, 14579113
MAR06232 | GSH [cytosol] + HCO3- [cytosol] + prostaglandin D3 [extracellular] ⇌ GSH [extracellular] + HCO3- [extracellular] + prostaglandin D3 [cytosol] | several | - | SLCO2A1 | 11076394, 11076396, 14579113
MAR06233 | GSH [cytosol] + HCO3- [cytosol] + prostaglandin E1 [extracellular] ⇌ GSH [extracellular] + HCO3- [extracellular] + prostaglandin E1 [cytosol] | several | - | SLCO2A1 | 11076394, 11076396, 14579113
MAR06234 | GSH [cytosol] + HCO3- [cytosol] + prostaglandin E3 [extracellular] ⇌ GSH [extracellular] + HCO3- [extracellular] + prostaglandin E3 [cytosol] | several | - | SLCO2A1 | 11076394, 11076396, 14579113
MAR06235 | GSH [cytosol] + HCO3- [cytosol] + prostaglandin F1alpha [extracellular] ⇌ GSH [extracellular] + HCO3- [extracellular] + prostaglandin F1alpha [cytosol] | several | - | SLCO2A1 | 11076394, 11076396, 14579113
MAR06236 | GSH [cytosol] + HCO3- [cytosol] + prostaglandin F2alpha [extracellular] ⇌ GSH [extracellular] + HCO3- [extracellular] + prostaglandin F2alpha [cytosol] | several | - | SLCO2A1 | 11076394, 11076396, 14579113
MAR06237 | GSH [cytosol] + HCO3- [cytosol] + prostaglandin F2beta [extracellular] ⇌ GSH [extracellular] + HCO3- [extracellular] + prostaglandin F2beta [cytosol] | several | - | SLCO2A1 | 11076394, 11076396, 14579113
MAR06238 | GSH [cytosol] + HCO3- [cytosol] + prostaglandin G2 [extracellular] ⇌ GSH [extracellular] + HCO3- [extracellular] + prostaglandin G2 [cytosol] | several | - | SLCO2A1 | 11076394, 11076396, 14579113
MAR06239 | GSH [cytosol] + HCO3- [cytosol] + prostaglandin H2 [extracellular] ⇌ GSH [extracellular] + HCO3- [extracellular] + prostaglandin H2 [cytosol] | several | - | SLCO2A1 | 11076394, 11076396, 14579113
MAR06240 | GSH [cytosol] + HCO3- [cytosol] + prostaglandin I2 [extracellular] ⇌ GSH [extracellular] + HCO3- [extracellular] + prostaglandin I2 [cytosol] | several | - | SLCO2A1 | 11076394, 11076396, 14579113
Resistance-Nodulation-Cell Division (Rnd) Tcdb:2.A.60.1.2 | GSH [cytosol] + HCO3- [cytosol] + 10-HETE [extracellular] ⇌ 10-HETE [cytosol] + GSH [extracellular] + HCO3- [extracellular] | several | - | SLCO2A1 | 11076394, 11076396, 14579113
Resistance-Nodulation-Cell Division (Rnd) Tcdb:2.A.60.1.5 | glutathionyl-leukotriene C4 [cytosol] + HCO3- [cytosol] + 10-HETE [extracellular] ⇌ 10-HETE [cytosol] + glutathionyl-leukotriene C4 [extracellular] + HCO3- [extracellular] | several | - | SLCO1B1 | 11076396, 14579113
Resistance-Nodulation-Cell Division (Rnd) Tcdb:2.A.60.1.5 | HCO3- [cytosol] + S-glutathionyl-2-4-dinitrobenzene [cytosol] + 10-HETE [extracellular] ⇌ 10-HETE [cytosol] + HCO3- [extracellular] + S-glutathionyl-2-4-dinitrobenzene [extracellular] | several | - | SLCO1B1 | 11076396, 14579113
Resistance-Nodulation-Cell Division (Rnd) Tcdb:2.A.60.1.5 | HCO3- [cytosol] + S-glutathionyl-ethacrynic acid [cytosol] + 10-HETE [extracellular] ⇌ 10-HETE [cytosol] + HCO3- [extracellular] + S-glutathionyl-ethacrynic acid [extracellular] | several | - | SLCO1B1 | 11076396, 14579113
MAR06112 | HCO3- [cytosol] + S-glutathionyl-2-4-dinitrobenzene [cytosol] + thyroxine [extracellular] ⇌ HCO3- [extracellular] + S-glutathionyl-2-4-dinitrobenzene [extracellular] + thyroxine [cytosol] | several | - | SLCO1A2 and SLCO1B3 | 14579113, 11076396
MAR06113 | HCO3- [cytosol] + S-glutathionyl-ethacrynic acid [cytosol] + thyroxine [extracellular] ⇌ HCO3- [extracellular] + S-glutathionyl-ethacrynic acid [extracellular] + thyroxine [cytosol] | several | - | SLCO1A2 and SLCO1B3 | 14579113, 11076396
MAR06115 | HCO3- [cytosol] + S-glutathionyl-2-4-dinitrobenzene [cytosol] + triiodothyronine [extracellular] ⇌ HCO3- [extracellular] + S-glutathionyl-2-4-dinitrobenzene [extracellular] + triiodothyronine [cytosol] | several | - | SLCO1A2 and SLCO1B3 | 14579113, 11076396
MAR06116 | HCO3- [cytosol] + S-glutathionyl-ethacrynic acid [cytosol] + triiodothyronine [extracellular] ⇌ HCO3- [extracellular] + S-glutathionyl-ethacrynic acid [extracellular] + triiodothyronine [cytosol] | several | - | SLCO1A2 and SLCO1B3 | 14579113, 11076396
MAR06118 | HCO3- [cytosol] + reverse triiodthyronine [extracellular] + S-glutathionyl-2-4-dinitrobenzene [cytosol] ⇌ HCO3- [extracellular] + reverse triiodthyronine [cytosol] + S-glutathionyl-2-4-dinitrobenzene [extracellular] | several | - | SLCO1A2 and SLCO1B3 | 14579113, 11076396
MAR06119 | HCO3- [cytosol] + reverse triiodthyronine [extracellular] + S-glutathionyl-ethacrynic acid [cytosol] ⇌ HCO3- [extracellular] + reverse triiodthyronine [cytosol] + S-glutathionyl-ethacrynic acid [extracellular] | several | - | SLCO1A2 and SLCO1B3 | 14579113, 11076396
MAR06121 | HCO3- [cytosol] + prostaglandin E2 [extracellular] + S-glutathionyl-2-4-dinitrobenzene [cytosol] ⇌ HCO3- [extracellular] + prostaglandin E2 [cytosol] + S-glutathionyl-2-4-dinitrobenzene [extracellular] | several | - | SLCO1A2 and SLCO1B3 | 14579113, 11076396
MAR06122 | HCO3- [cytosol] + prostaglandin E2 [extracellular] + S-glutathionyl-ethacrynic acid [cytosol] ⇌ HCO3- [extracellular] + prostaglandin E2 [cytosol] + S-glutathionyl-ethacrynic acid [extracellular] | several | - | SLCO1A2 and SLCO1B3 | 14579113, 11076396
MAR06126 | glutathionyl-leukotriene C4 [cytosol] + HCO3- [cytosol] + leukotriene C4 [extracellular] ⇌ glutathionyl-leukotriene C4 [extracellular] + HCO3- [extracellular] + leukotriene C4 [cytosol] | several | - | SLCO1B1 | 14579113, 11076396
MAR06130 | estrone 3-sulfate [extracellular] + glutathionyl-leukotriene C4 [cytosol] + HCO3- [cytosol] ⇌ estrone 3-sulfate [cytosol] + glutathionyl-leukotriene C4 [extracellular] + HCO3- [extracellular] | several | - | SLCO1B1 | 14579113, 11076396
MAR06131 | estrone 3-sulfate [extracellular] + HCO3- [cytosol] + S-glutathionyl-2-4-dinitrobenzene [cytosol] ⇌ estrone 3-sulfate [cytosol] + HCO3- [extracellular] + S-glutathionyl-2-4-dinitrobenzene [extracellular] | several | - | SLCO1B1 | 14579113, 11076396
MAR06132 | estrone 3-sulfate [extracellular] + HCO3- [cytosol] + S-glutathionyl-ethacrynic acid [cytosol] ⇌ estrone 3-sulfate [cytosol] + HCO3- [extracellular] + S-glutathionyl-ethacrynic acid [extracellular] | several | - | SLCO1B1 | 14579113, 11076396
MAR07944 | estrone 3-sulfate [cytosol] ⇌ estrone 3-sulfate [endoplasmic reticulum] | several | - | - | -
MAR06127 | HCO3- [cytosol] + leukotriene C4 [extracellular] + S-glutathionyl-2-4-dinitrobenzene [cytosol] ⇌ HCO3- [extracellular] + leukotriene C4 [cytosol] + S-glutathionyl-2-4-dinitrobenzene [extracellular] | several | - | SLCO1B1 | 14579113, 11076396
MAR06128 | HCO3- [cytosol] + leukotriene C4 [extracellular] + S-glutathionyl-ethacrynic acid [cytosol] ⇌ HCO3- [extracellular] + leukotriene C4 [cytosol] + S-glutathionyl-ethacrynic acid [extracellular] | several | - | SLCO1B1 | 14579113, 11076396
MAR06133 | dehydroepiandrosterone sulfate [extracellular] + glutathionyl-leukotriene C4 [cytosol] + HCO3- [cytosol] ⇌ dehydroepiandrosterone sulfate [cytosol] + glutathionyl-leukotriene C4 [extracellular] + HCO3- [extracellular] | several | - | SLCO1B1 | 14579113, 11076396
MAR06134 | dehydroepiandrosterone sulfate [extracellular] + HCO3- [cytosol] + S-glutathionyl-2-4-dinitrobenzene [cytosol] ⇌ dehydroepiandrosterone sulfate [cytosol] + HCO3- [extracellular] + S-glutathionyl-2-4-dinitrobenzene [extracellular] | several | - | SLCO1B1 | 14579113, 11076396
MAR06135 | dehydroepiandrosterone sulfate [extracellular] + HCO3- [cytosol] + S-glutathionyl-ethacrynic acid [cytosol] ⇌ dehydroepiandrosterone sulfate [cytosol] + HCO3- [extracellular] + S-glutathionyl-ethacrynic acid [extracellular] | several | - | SLCO1B1 | 14579113, 11076396
MAR07951 | dehydroepiandrosterone sulfate [cytosol] ⇌ dehydroepiandrosterone sulfate [endoplasmic reticulum] | several | - | - | -
MAR06139 | glutathionyl-leukotriene C4 [cytosol] + HCO3- [cytosol] + LTD4 [extracellular] ⇌ glutathionyl-leukotriene C4 [extracellular] + HCO3- [extracellular] + LTD4 [cytosol] | several | - | SLCO1B1 | 14579113, 11076396
MAR06145 | glutathionyl-leukotriene C4 [cytosol] + HCO3- [cytosol] + thromboxane B2 [extracellular] ⇌ glutathionyl-leukotriene C4 [extracellular] + HCO3- [extracellular] + thromboxane B2 [cytosol] | several | - | SLCO1B1 | 14579113, 11076396
MAR06148 | glutathionyl-leukotriene C4 [cytosol] + HCO3- [cytosol] + leukotriene A4 [extracellular] ⇌ glutathionyl-leukotriene C4 [extracellular] + HCO3- [extracellular] + leukotriene A4 [cytosol] | several | - | SLCO1B1 | 14579113, 11076396
MAR06151 | glutathionyl-leukotriene C4 [cytosol] + HCO3- [cytosol] + leukotriene B4 [extracellular] ⇌ glutathionyl-leukotriene C4 [extracellular] + HCO3- [extracellular] + leukotriene B4 [cytosol] | several | - | SLCO1B1 | 14579113, 11076396